# Cardiolipin Biosynthesis CL(13:0/14:0/i-15:0/20:0) (SMP0225755)

Organism: Homo sapiens
Category: Metabolite Pathway / Metabolic

## Summary
Cardiolipin (CL) is an important component of the inner mitochondrial membrane where it constitutes about 20% of the total lipid composition. It is essential for the optimal function of numerous enzymes that are involved in mitochondrial energy metabolism (Wikipedia). Cardiolipin biosynthesis occurs mainly in the mitochondria, but there also exists an alternative synthesis route for CDP-diacylglycerol that takes place in the endoplasmic reticulum. This second route may supplement this pathway. All membrane-localized enzymes are coloured dark green in the image. First, dihydroxyacetone phosphate (or glycerone phosphate) from glycolysis is used by the cytosolic enzyme glycerol-3-phosphate dehydrogenase [NAD(+)] to synthesize sn-glycerol 3-phosphate. Second, the mitochondrial outer membrane enzyme glycerol-3-phosphate acyltransferase esterifies an acyl-group to the sn-1 position of sn-glycerol 3-phosphate to form 1-acyl-sn-glycerol 3-phosphate (lysophosphatidic acid or LPA). Third, the enzyme 1-acyl-sn-glycerol-3-phosphate acyltransferase converts LPA into phosphatidic acid (PA or 1,2-diacyl-sn-glycerol 3-phosphate) by esterifying an acyl-group to the sn-2 position of the glycerol backbone. PA is then transferred to the inner mitochondrial membrane to continue cardiolipin synthesis. Fourth, magnesium-dependent phosphatidate cytidylyltransferase catalyzes the conversion of PA into CDP-diacylglycerol. Fifth, CDP-diacylglycerol--glycerol-3-phosphate 3-phosphatidyltransferase synthesizes phosphatidylglycerophosphate (PGP). Sixth, phosphatidylglycerophosphatase and protein-tyrosine phosphatase dephosphorylates PGP to form phosphatidylglycerol (PG). Last, cardiolipin synthase catalyzes the synthesis of cardiolipin by transferring a phosphatidyl group from a second CDP-diacylglycerol to PG. It requires a divalent metal cation cofactor.

## Proteins
Glycerol-3-phosphate dehydrogenase [NAD(+)], cytoplasmic (GPD1, P21695); 1-Acyl-sn-glycerol-3-phosphate acyltransferase epsilon (AGPAT5, Q9NUQ2); Phosphatidate cytidylyltransferase 2 (CDS2, O95674); CDP-diacylglycerol--glycerol-3-phosphate 3-phosphatidyltransferase, mitochondrial (PGS1, Q32NB8); Phosphatidylglycerophosphatase and protein-tyrosine phosphatase 1 (PTPMT1, Q8WUK0); Cardiolipin synthase (CRLS1, Q9UJA2); Glycerol-3-phosphate acyltransferase

## Genes in the diagram
GPAM

## Metabolites
Coenzyme A; Cytidine monophosphate; Cytidine triphosphate; Dihydroxyacetone phosphate; Glycerol 3-phosphate; Hydrogen Ion; NAD; NADH; PG(16:0/16:0); Phosphate; Pyrophosphate; Tetradecanoyl-CoA ; Tridecanoyl-CoA; Water

## Reactions among these elements
1. Dihydroxyacetone phosphate + NADH => Glycerol 3-phosphate + NAD; catalysed by Glycerol-3-phosphate dehydrogenase [NAD(+)], cytoplasmic (GPD1)

## References
PMID 16678169, PMID 21173190, PMID 22409430, PMID 16460752, PMID 24549054, PMID 7772607, PMID 14702039, PMID 17974005